Mergem of draft translated to metanetx (mergem v1.1.0) (natJimenez/eukaryo_methods): 1D-myo-inositol hexakisphosphate biosynthesis IV (Dictyostelium)
Organism: an organism or community that the file does not name
4 reactions and 4 genes.
The model file names no subsystems; reactions are grouped by the subsystem or pathway that their identifiers have in BiGG, VMH, KEGG or MetaCyc, so a group may be only a fragment of its pathway.

1. inositol-3-phosphate synthase
   D-glucopyranose 6-phosphate => 1D-myo-inositol 3-monophosphate  (cytosol)
   Genes: gp_EGV__NINE____SEVEN____FOUR____THREE____NINE______FOUR____SIX______ONE__

2. RXN-10984
   D-myo-inositol (3,4,6)-trisphosphate + ATP => H+ + D-myo-inositol (1,3,4,6)-tetrakisphosphate + ADP  (cytosol)
   Genes: gp_EGW__ONE____THREE____THREE____NINE____THREE______FOUR____SIX______ONE__

3. inositol 1,3,4,6-tetrakisphosphate 5-kinase
   ATP + D-myo-inositol (1,3,4,6)-tetrakisphosphate => H+ + D-myo-inositol 1,3,4,5,6-pentakisphosphate + ADP  (cytosol)
   Genes: gp_EGV__NINE____TWO____TWO____FOUR____NINE______FOUR____SIX______ONE__

4. inositol-1,3,4,5,6-pentakisphosphate 2-kinase
   D-myo-inositol 1,3,4,5,6-pentakisphosphate + ATP => H+ + phytate + ADP  (cytosol)
   Genes: gp_EGV__NINE____NINE____EIGHT____ZERO____FIVE______FOUR____SIX______ONE__

Genes: gp_EGV__NINE____TWO____TWO____FOUR____NINE______FOUR____SIX______ONE__, gp_EGV__NINE____SEVEN____FOUR____THREE____NINE______FOUR____SIX______ONE__, gp_EGW__ONE____THREE____THREE____NINE____THREE______FOUR____SIX______ONE__, gp_EGV__NINE____NINE____EIGHT____ZERO____FIVE______FOUR____SIX______ONE__